1262796.0 (lanl/friendlyNets): Citrate cycle (TCA cycle)
Organism: Clostridium sp. CAG:343
3 reactions.
The model file names no subsystems; reactions are grouped by the subsystem or pathway that their identifiers have in BiGG, VMH, KEGG or MetaCyc, so a group may be only a fragment of its pathway.

reaction | equation | compartment | EC | gene rule | PMID
rxn00248_c0: (S)-malate:NAD+ oxidoreductase | Oxaloacetate + NADH + H+ → L-Malate + NAD | cytosol | 1.1.1.299, 1.1.1.37 | - | -
rxn00799_c0: (S)-malate hydro-lyase (fumarate-forming) | L-Malate → H2O + Fumarate | cytosol | 4.2.1.2 | - | -
rxn00285_c0: Succinate:CoA ligase (ADP-forming) | ATP + CoA + Succinate → Succinyl-CoA + ADP + Phosphate | cytosol | 6.2.1.5 | - | -